# Lipoic acid metabolism - Agarivorans sp. B2Z047
KEGG pathway agq00785
Organism: Agarivorans sp. B2Z047 (Prokaryotes > Bacteria > other Gammaproteobacteria > Agarivorans)
Derived from the reference map by orthology, which does not show that the pathway is active here.
Class: Metabolism > Metabolism of cofactors and vitamins

Pyruvate oxidation, pyruvate => acetyl-CoA (module M00307, complete in this genome)
(1) Pyruvate + Thiamin diphosphate => 2-(alpha-Hydroxyethyl)thiamine diphosphate. Pyruvate + Thiamin diphosphate <=> 2-(alpha-Hydroxyethyl)thiamine diphosphate + CO2 (R00014, EC 1.2.4.1). Catalysed by pyruvate dehydrogenase E1 component: aceE (LQZ07_05200).
(2) 2-(alpha-Hydroxyethyl)thiamine diphosphate + Enzyme N6-(lipoyl)lysine <=> [Dihydrolipoyllysine-residue acetyltransferase] S-acetyldihydrolipoyllysine + Thiamin diphosphate (R03270, EC 1.2.4.1). Catalysed by pyruvate dehydrogenase E1 component: aceE.
(3) [Dihydrolipoyllysine-residue acetyltransferase] S-acetyldihydrolipoyllysine => Acetyl-CoA + Enzyme N6-(dihydrolipoyl)lysine. Acetyl-CoA + Enzyme N6-(dihydrolipoyl)lysine <=> CoA + [Dihydrolipoyllysine-residue acetyltransferase] S-acetyldihydrolipoyllysine (R02569, EC 2.3.1.12). Catalysed by pyruvate dehydrogenase E2 component (dihydrolipoyllysine-residue acetyltransferase): aceF (LQZ07_05205).
* Alternative to steps 1-3: Pyruvate => Acetyl-CoA. Pyruvate + CoA + NAD+ <=> Acetyl-CoA + CO2 + NADH + H+ (R00209, EC 1.2.1.104). Catalysed by pyruvate dehydrogenase E1 component: aceE; dihydrolipoyl dehydrogenase: lpdA (LQZ07_05210), LQZ07_23610; pyruvate dehydrogenase E2 component (dihydrolipoyllysine-residue acetyltransferase): aceF.
(4) Enzyme N6-(dihydrolipoyl)lysine <=> Enzyme N6-(lipoyl)lysine. Enzyme N6-(dihydrolipoyl)lysine + NAD+ <=> Enzyme N6-(lipoyl)lysine + NADH + H+ (R07618, EC 1.8.1.4). Catalysed by dihydrolipoyl dehydrogenase: lpdA, LQZ07_23610.

Lipoic acid biosynthesis, plants and bacteria, octanoyl-ACP => dihydrolipoyl-E2/H (module M00881, complete in this genome)
(1) Octanoyl-[acp] => [Lipoyl-carrier protein E2]-N6-octanoyl-L-lysine. Octanoyl-[acp] + Lipoyl-carrier protein E2 <=> [Lipoyl-carrier protein E2]-N6-octanoyl-L-lysine + Acyl-carrier protein (R12427, EC 2.3.1.181). Catalysed by lipoyl(octanoyl) transferase: lipB (LQZ07_17145).
(2) [Lipoyl-carrier protein E2]-N6-octanoyl-L-lysine => Enzyme N6-(dihydrolipoyl)lysine. [Lipoyl-carrier protein E2]-N6-octanoyl-L-lysine + [Fe-S] cluster scaffold protein carrying a [4Fe-4S]2+ cluster + 2 S-Adenosyl-L-methionine + 2 Reduced [2Fe-2S] ferredoxin + 8 H+ <=> Enzyme N6-(dihydrolipoyl)lysine + [Fe-S] cluster scaffold protein + 2 Hydrogen sulfide + 4 Fe2+ + 2 L-Methionine + 2 5'-Deoxyadenosine + 2 Oxidized [2Fe-2S] ferredoxin (R12423, EC 2.8.1.8). Catalysed by lipoyl synthase: lipA (LQZ07_17150).
(3) From the substrate of step 1: Octanoyl-[acp] => [Glycine cleavage system H]-N6-octanoyl-L-lysine. Octanoyl-[acp] + Glycine cleavage system H <=> [Glycine cleavage system H]-N6-octanoyl-L-lysine + Acyl-carrier protein (R12428, EC 2.3.1.181). Catalysed by lipoyl(octanoyl) transferase: lipB.
(4) [Glycine cleavage system H]-N6-octanoyl-L-lysine => Dihydrolipoylprotein. [Glycine cleavage system H]-N6-octanoyl-L-lysine + [Fe-S] cluster scaffold protein carrying a [4Fe-4S]2+ cluster + 2 S-Adenosyl-L-methionine + 2 Reduced [2Fe-2S] ferredoxin + 8 H+ <=> Dihydrolipoylprotein + [Fe-S] cluster scaffold protein + 2 Hydrogen sulfide + 4 Fe2+ + 2 L-Methionine + 2 5'-Deoxyadenosine + 2 Oxidized [2Fe-2S] ferredoxin (R12424, EC 2.8.1.8). Catalysed by lipoyl synthase: lipA.

Glycine cleavage system (module M00621, complete in this genome)
(1) Glycine + Lipoylprotein <=> [Protein]-S8-aminomethyldihydrolipoyllysine + CO2 (R03425, EC 1.4.4.2). Catalysed by glycine cleavage system P protein (glycine dehydrogenase): gcvP (LQZ07_06100).
(2) [Protein]-S8-aminomethyldihydrolipoyllysine + Tetrahydrofolate <=> Dihydrolipoylprotein + 5,10-Methylenetetrahydrofolate + Ammonia (R04125, EC 2.1.2.10). Catalysed by glycine cleavage system T protein (aminomethyltransferase): gcvT (LQZ07_06090).
(3) Dihydrolipoylprotein <=> Lipoylprotein. Dihydrolipoylprotein + NAD+ <=> Lipoylprotein + NADH + H+ (R03815, EC 1.8.1.4). Catalysed by dihydrolipoyl dehydrogenase: lpdA, LQZ07_23610.
(4) From the substrate of step 2: Glycine + Tetrahydrofolate => Ammonia + 5,10-Methylenetetrahydrofolate. Glycine + Tetrahydrofolate + NAD+ <=> 5,10-Methylenetetrahydrofolate + Ammonia + CO2 + NADH + H+ (R01221, EC 1.4.1.27). Catalysed by glycine cleavage system P protein (glycine dehydrogenase): gcvP; dihydrolipoyl dehydrogenase: lpdA, LQZ07_23610; glycine cleavage system T protein (aminomethyltransferase): gcvT; glycine cleavage system H protein: gcvH (LQZ07_06095).

Further reactions
* 2-Oxoglutarate + Thiamin diphosphate => 3-Carboxy-1-hydroxypropyl-ThPP. 2-Oxoglutarate + Thiamin diphosphate <=> 3-Carboxy-1-hydroxypropyl-ThPP + CO2 (R00621, EC 1.2.4.2). Catalysed by 2-oxoglutarate dehydrogenase E1 component: sucA (LQZ07_14985).
* 3-Carboxy-1-hydroxypropyl-ThPP + Enzyme N6-(lipoyl)lysine <=> [Dihydrolipoyllysine-residue succinyltransferase] S-succinyldihydrolipoyllysine + Thiamin diphosphate (R03316, EC 1.2.4.2). Catalysed by 2-oxoglutarate dehydrogenase E1 component: sucA.
* [Dihydrolipoyllysine-residue succinyltransferase] S-glutaryldihydrolipoyllysine => Enzyme N6-(dihydrolipoyl)lysine + Glutaryl-CoA. Glutaryl-CoA + Enzyme N6-(dihydrolipoyl)lysine <=> CoA + [Dihydrolipoyllysine-residue succinyltransferase] S-glutaryldihydrolipoyllysine (R02571, EC 2.3.1.61). Catalysed by 2-oxoglutarate dehydrogenase E2 component (dihydrolipoamide succinyltransferase): odhB (LQZ07_14980).
* [Dihydrolipoyllysine-residue succinyltransferase] S-succinyldihydrolipoyllysine => Succinyl-CoA + Enzyme N6-(dihydrolipoyl)lysine. Succinyl-CoA + Enzyme N6-(dihydrolipoyl)lysine <=> CoA + [Dihydrolipoyllysine-residue succinyltransferase] S-succinyldihydrolipoyllysine (R02570, EC 2.3.1.61). Catalysed by 2-oxoglutarate dehydrogenase E2 component (dihydrolipoamide succinyltransferase): odhB.

Modules complete in this genome
* Glycine cleavage system (M00621)
* Pyruvate oxidation, pyruvate => acetyl-CoA (M00307)
* Lipoic acid biosynthesis, plants and bacteria, octanoyl-ACP => dihydrolipoyl-E2/H (M00881)
